L-leucine degradation III in an organism or community that the file does not name
Subsystem of Leptolyngbya_sp.O-77 (paromita98/RECONSTRUCTION-OF-GENOME-SCALE-METABOLIC-MODEL), a genome-scale metabolic model of an organism or community that the file does not name. It holds 21 reactions and 2 genes.

reaction | equation | compartment | EC | gene rule | PMID
Ethanol:NAD+ oxidoreductase | NAD + Ethanol <=> H+ + NADH + Acetaldehyde | cytosol | 1.1.1.1 | NZ_AP017367_1_4647411_4644808 | -
Glycerol:NAD+ oxidoreductase | NAD + Glycerol <=> H+ + NADH + D-Glyceraldehyde | cytosol | 1.1.1.1 | NZ_AP017367_1_4647411_4644808 | -
L-Leucine:2-oxoglutarate aminotransferase | 2-Oxoglutarate + L-Leucine <=> L-Glutamate + 4MOP | cytosol | 2.6.1.42 | NZ_AP017367_1_1129919_1129038 | -
L-Valine:2-oxoglutarate aminotransferase | 2-Oxoglutarate + L-Valine <=> L-Glutamate + 3-Methyl-2-oxobutanoate | cytosol | 2.6.1.42 | NZ_AP017367_1_1129919_1129038 | -
L-Isoleucine:2-oxoglutarate aminotransferase | 2-Oxoglutarate + L-Isoleucine <=> L-Glutamate + 3MOP | cytosol | 2.6.1.42 | NZ_AP017367_1_1129919_1129038 | -
(3S)-3-Methyl-2-oxopentanoate carboxy-lyase | H+ + 3MOP => CO2 + 2-Methylbutanal | cytosol | 4.1.1.72 | - | -
Retinol:NAD+ oxidoreductase | NAD + Retinol <=> H+ + NADH + Retinal | cytosol | 1.1.1.1 | NZ_AP017367_1_4647411_4644808 | -
Propane-1,3-diol:NAD+ 1-oxidoreductase | H+ + NADH + Propanal <=> NAD + Optal | cytosol | 1.1.1.1 | NZ_AP017367_1_4647411_4644808 | -
Phenylethylalcohol:NAD+ oxidoreductase | NAD + 2-phenylethanol <=> H+ + NADH + alpha-Tolualdehyde | cytosol | 1.1.1.1 | NZ_AP017367_1_4647411_4644808 | -
4-Hydroxyphenylethanol:NAD+ oxidoreductase | NAD + Tyrosol <=> H+ + NADH + 4-Hydroxyphenylacetaldehyde | cytosol | 1.1.1.1 | NZ_AP017367_1_4647411_4644808 | -
rxn03282 | NAD + 5beta-Cholestane-3alpha,7alpha,26-triol <=> H+ + NADH + 3alpha,7alpha-Dihydroxy-5beta-cholestan-26-al | cytosol | 1.1.1.1 | NZ_AP017367_1_4647411_4644808 | -
3,4-Dihydroxyphenylethyleneglycol:NAD+ oxidoreductase | NAD + 3,4-Dihydroxyphenylethyleneglycol <=> H+ + NADH + 3,4-Dihydroxymandelaldehyde | cytosol | 1.1.1.1 | NZ_AP017367_1_4647411_4644808 | -
3-Methylbutanol:NAD(P) oxidoreductase | NAD + Isoamyl alcohol <=> H+ + NADH + 3-Methylbutanal | cytosol | 1.1.1.1 | NZ_AP017367_1_4647411_4644808 | -
1-hydroxymethylnaphthalene:NAD+ oxidoreductase | NAD + 1-Naphthalenemethanol <=> H+ + NADH + 1-Naphthaldehyde | cytosol | 1.1.1.1 | NZ_AP017367_1_4647411_4644808 | -
(2-naphthyl)methanol:NAD+ oxidoreductase | NAD + (2-Naphthyl)methanol <=> H+ + NADH + 2-Naphthaldehyde | cytosol | 1.1.1.1 | NZ_AP017367_1_4647411_4644808 | -
Trichloroethanol:NAD+ oxidoreductase | H+ + NADH + Chloral hydrate => H2O + NAD + Trichloroethanol | cytosol | 1.1.1.1 | NZ_AP017367_1_4647411_4644808 | -
alcophosphamide:NAD+ oxidoreductase | H+ + NADH + Aldophosphamide <=> NAD + Alcophosphamide | cytosol | 1.1.1.1 | NZ_AP017367_1_4647411_4644808 | -
2-phenyl-1,3-propanediol monocarbamate:NAD+ oxidoreductase | NAD + 2-Phenyl-1,3-propanediol monocarbamate <=> H+ + NADH + 3-Carbamoyl-2-phenylpropionaldehyde | cytosol | 1.1.1.1 | NZ_AP017367_1_4647411_4644808 | -
4-hydroxy-5-phenyltetrahydro-1,3-oxazin-2-one:NAD+ oxidoreductase | NAD + 4-Hydroxy-5-phenyltetrahydro-1,3-oxazin-2-one <=> H+ + NADH + 5-Phenyl-1,3-oxazinane-2,4-dione | cytosol | 1.1.1.1 | NZ_AP017367_1_4647411_4644808 | -
trans-3-Chloro-2-propene-1-ol:NAD+ oxidoreductase | NAD + trans-3-Chloro-2-propene-1-ol <=> H+ + NADH + 3-Chloroallyl aldehyde | cytosol | 1.1.1.1 | NZ_AP017367_1_4647411_4644808 | -
cis-3-Chloro-2-propene-1-ol:NAD+ oxidoreductase | NAD + cis-3-Chloro-2-propene-1-ol <=> H+ + NADH + cis-3-Chloroallyl aldehyde | cytosol | 1.1.1.1 | NZ_AP017367_1_4647411_4644808 | -